Glycine, serine, alanine, and threonine metabolism in Acinetobacter baumannii ABNIH22
Subsystem of AGORA2 Acinetobacter baumannii ABNIH22, a genome-scale metabolic model of Acinetobacter baumannii ABNIH22, version 2.01. It holds 22 reactions and 28 genes.

- ammonioacetone + Water + O2 → Hydrogen peroxide + methylglyoxal + Ammonium in the cytosol. Aminoacetone:Oxygen Oxidoreductase (Deaminating) (Flavin-Containing) (EC 1.4.3.21, 1.4.3.4, 1.4.3.6), encoded by ABNIH22_RS25165.
- L-aspartate + ATP → 4-Phospho-L-aspartate + ADP in the cytosol. aspartate kinase, irreversible, encoded by 1094486.3.2493.peg.
- L-Aspartate 4-semialdehyde + Nicotinamide adenine dinucleotide phosphate + hydrogenphosphate ⇌ 4-Phospho-L-aspartate + proton + Nicotinamide adenine dinucleotide phosphate - reduced in the cytosol. aspartate-semialdehyde dehydrogenase (EC 1.2.1.11), encoded by 1094486.3.1347_2.peg.
- Choline + Nicotinamide adenine dinucleotide → betaine aldehyde + proton + Nicotinamide adenine dinucleotide - reduced in the cytosol. choline dehydrogenase (EC 1.1.1.-, 1.1.1.1), encoded by ABNIH22_RS21395.
- betaine aldehyde + Water + Nicotinamide adenine dinucleotide → glycine betaine + 2 proton + Nicotinamide adenine dinucleotide - reduced in the cytosol. betaine-aldehyde dehydrogenase (EC 1.2.1.8), encoded by ABNIH22_RS21390.
- betaine aldehyde + Water + Nicotinamide adenine dinucleotide phosphate → glycine betaine + 2 proton + Nicotinamide adenine dinucleotide phosphate - reduced in the cytosol. betaine-aldehyde dehydrogenase (EC 1.2.1.8), encoded by ABNIH22_RS21390.
- O2 + D-proline → 1-pyrroline-2-carboxylate + Hydrogen peroxide + proton in the cytosol. pro-D[c]:oxygen oxidoreductase (deaminating) (EC 1.4.3.3), encoded by ABNIH22_RS37510.
- proton + 3-hydroxypyruvate + Nicotinamide adenine dinucleotide - reduced ⇌ D-glycerate + Nicotinamide adenine dinucleotide in the cytosol. glycerate dehydrogenase (EC 1.1.1.29), encoded by ABNIH22_RS34905.
- proton + 3-hydroxypyruvate + Nicotinamide adenine dinucleotide phosphate - reduced ⇌ D-glycerate + Nicotinamide adenine dinucleotide phosphate in the cytosol. Glycerate dehydrogenase (NADP) (EC 1.1.1.79, 1.1.1.81), encoded by ABNIH22_RS34905.
- L-homoserine + Nicotinamide adenine dinucleotide ⇌ L-Aspartate 4-semialdehyde + proton + Nicotinamide adenine dinucleotide - reduced in the cytosol. homoserine dehydrogenase (NADH) (EC 1.1.1.3), encoded by 1094486.3.1095.peg or 1094486.3.1645.peg.
- L-homoserine + Nicotinamide adenine dinucleotide phosphate ⇌ L-Aspartate 4-semialdehyde + proton + Nicotinamide adenine dinucleotide phosphate - reduced in the cytosol. homoserine dehydrogenase (NADPH) (EC 1.1.1.3), encoded by 1094486.3.1095.peg or 1094486.3.1645.peg.
- ATP + L-homoserine → ADP + proton + O-phosphonato-L-homoserine(2-) in the cytosol. homoserine kinase (EC 2.7.1.39), encoded by 1094486.3.1572_6.peg.
- Water + O-phosphonato-L-homoserine(2-) → hydrogenphosphate + L-threonine in the cytosol. Threonine Synthase (EC 4.2.3.1), encoded by 1094486.3.1094.peg.
- L-threonine → 2-Oxobutanoate + Ammonium in the cytosol. L-Threonine Deaminase (EC 4.3.1.19), encoded by 1094486.3.2045_1.peg or 1094486.3.2300_2.peg or 1094486.3.2301_2.peg or 1094486.3.2928_2.peg.
- 3-Phospho-D-glycerate + Nicotinamide adenine dinucleotide ⇌ 3-phosphonatooxypyruvate(3-) + proton + Nicotinamide adenine dinucleotide - reduced in the cytosol. 3-Phospho-D-glycerateNAD+ 2-oxidoreductase (EC 1.1.1.95), encoded by ABNIH22_RS34750.
- 3-phosphonatooxypyruvate(3-) + L-glutamate → 2-Oxoglutarate + O-Phospho-L-serine in the cytosol. Phosphoserine Transaminase (EC 2.6.1.52), encoded by 1094486.3.1726_2.peg.
- Water + O-Phospho-L-serine → hydrogenphosphate + L-serine in the cytosol. Phosphoserine Phosphatase (L-Serine) (EC 3.1.3.3), encoded by 1094486.3.1364_4.peg or 1094486.3.3065_4.peg or 1094486.3.326_4.peg or 1094486.3.540_4.peg or 1094486.3.72_4.peg.
- L-serine + 5,6,7,8-Tetrahydrofolate ⇌ Glycine + Water + 5,10-Methylenetetrahydrofolate in the cytosol. Glycine Hydroxymethyltransferase, Reversible (EC 2.1.2.1), encoded by 1094486.3.1151.peg.
- Glycine + proton + Lipoylprotein → S-Aminomethyldihydrolipoylprotein + Carbon dioxide in the cytosol. glycine-cleavage complex (EC 1.4.4.2), encoded by ABNIH22_RS26650 or ABNIH22_RS30375.
- S-Aminomethyldihydrolipoylprotein + 5,6,7,8-Tetrahydrofolate → Dihydrolipolprotein + 5,10-Methylenetetrahydrofolate + Ammonium in the cytosol. glycine cleavage complex (EC 2.1.2.10), encoded by ABNIH22_RS37805 and unknown gene.
- Dihydrolipolprotein + Nicotinamide adenine dinucleotide → proton + Lipoylprotein + Nicotinamide adenine dinucleotide - reduced in the cytosol. glycine-cleavage complex (EC 1.8.1.4), encoded by ABNIH22_RS38465 or ((ABNIH22_RS30375 or ABNIH22_RS26650) and ABNIH22_RS37805) or (unknown gene and ABNIH22_RS37805 and unknown gene).
- D-serine → Ammonium + Pyruvate in the cytosol. d_Serine deaminase (EC 4.3.1.18), encoded by ABNIH22_RS21160.